AGORA2 Prevotella bryantii C21a: Glycolysis/gluconeogenesis
Organism: Prevotella bryantii C21a
22 reactions and 26 genes.
Reactions are grouped by the subsystem they have in other AGORA2 strains.

reaction | equation | compartment | EC | gene rule | PMID
ENO: Enolase | D-Glycerate 2-phosphate <-> Water + Phosphoenolpyruvate | cytoplasm | 4.2.1.11 | g.208709.CDS.722 or g.208709.CDS.112 | -
PYK: Pyruvate Kinase | ADP + proton + Phosphoenolpyruvate -> ATP + Pyruvate | cytoplasm | 2.7.1.40 | g.208709.CDS.405 | -
PPDK: Pyruvate,phosphate dikinase. | ATP + hydrogenphosphate + Pyruvate -> AMP + proton + Phosphoenolpyruvate + Diphosphate | cytoplasm | 2.7.9.1 | g.208709.CDS.578 | -
FRUK: fructose-1-phosphate kinase | ATP + D-Fructose 1-phosphate -> ADP + D-Fructose 1,6-bisphosphate + proton | cytoplasm | 2.7.1.56 | g.208709.CDS.279 | -
FBA: Fructose-Bisphosphate Aldolase | D-Fructose 1,6-bisphosphate <-> Dihydroxyacetone phosphate + Glyceraldehyde 3-phosphate | cytoplasm | 4.1.2.13 | g.208709.CDS.1555 | -
TPI: Triose-Phosphate Isomerase | Dihydroxyacetone phosphate <-> Glyceraldehyde 3-phosphate | cytoplasm | 5.3.1.1 | g.208709.CDS.1014 or g.208709.CDS.1135 | -
GAPD: Glyceraldehyde-3-Phosphate Dehydrogenase | Glyceraldehyde 3-phosphate + Nicotinamide adenine dinucleotide + hydrogenphosphate <-> 3-Phospho-D-glyceroyl phosphate + proton + Nicotinamide adenine dinucleotide - reduced | cytoplasm | 1.2.1.12, 1.2.1.59 | g.208709.CDS.189 | -
DPGM: Diphosphoglyceromutase | 3-Phospho-D-glyceroyl phosphate <-> 2,3-bisphosphonato-D-glycerate(5-) + proton | cytoplasm | 5.4.2.4 | g.208709.CDS.2052 or g.208709.CDS.772 | -
PGK: Phosphoglycerate Kinase | 3-Phospho-D-glycerate + ATP <-> 3-Phospho-D-glyceroyl phosphate + ADP | cytoplasm | 2.7.2.3 | g.208709.CDS.1824 | -
FBP: Fructose-Bisphosphatase | D-Fructose 1,6-bisphosphate + Water -> D-Fructose 6-phosphate + hydrogenphosphate | cytoplasm | 3.1.3.11 | g.208709.CDS.1374 or g.208709.CDS.1967 | -
G6PI3: beta-D-Glucose 6-phosphate ketol-isomerase | beta-D-glucose 6-phosphate <-> D-Fructose 6-phosphate | cytoplasm | 5.3.1.9 | g.208709.CDS.586 or g.208709.CDS.386 | -
PFK: Phosphofructokinase | ATP + D-Fructose 6-phosphate -> ADP + D-Fructose 1,6-bisphosphate + proton | cytoplasm | 2.7.1.11 | g.208709.CDS.1240 or g.208709.CDS.287 or g.208709.CDS.184 | -
PGI: Glucose-6-Phosphate Isomerase | D-Glucose 6-phosphate <-> D-Fructose 6-phosphate | cytoplasm | 5.3.1.9 | g.208709.CDS.586 or g.208709.CDS.386 | -
GALM1r: aldose 1-epimerase (glucose), reversible | beta D-glucose <-> D-glucose | cytoplasm | 5.1.3.3 | g.208709.CDS.50 or g.208709.CDS.294 | -
HEX1: Hexokinase (D-Glucose:ATP) | ATP + D-glucose -> ADP + D-Glucose 6-phosphate + proton | cytoplasm | 2.7.1.1, 2.7.1.2 | g.208709.CDS.819 | -
G6PI: alpha-D-Glucose 6-phosphate ketol-isomerase | D-Glucose 6-phosphate <-> beta-D-glucose 6-phosphate | cytoplasm | 5.3.1.9 | g.208709.CDS.386 or g.208709.CDS.586 | -
PGMT2: phosphoglucomutase | beta D-Glucose 1-phosphate <-> beta-D-glucose 6-phosphate | cytoplasm | 5.4.2.2 | g.208709.CDS.949 or g.208709.CDS.949 | -
PGMT: Phosphoglucomutase | D-Glucose 1-phosphate <-> D-Glucose 6-phosphate | cytoplasm | 5.4.2.2, 5.4.2.5, 5.4.2.8 | g.208709.CDS.1646 or g.208709.CDS.949 | -
HEXb: ATPD-glucose 6-phosphotransferase | ATP + beta D-glucose -> ADP + beta-D-glucose 6-phosphate + proton | cytoplasm | 2.7.1.1 | g.208709.CDS.819 | -
PEPCK: Phosphoenolpyruvate Carboxykinase (GTP) | GTP + Oxaloacetate -> Carbon dioxide + GDP + Phosphoenolpyruvate | cytoplasm | 4.1.1.32 | g.208709.CDS.576 | -
PFK_2: Phosphofructokinase | ATP + D-Tagatose 6-phosphate -> ADP + proton + D-Tagatose 1,6-biphosphate | cytoplasm | 2.7.1.11 | g.208709.CDS.1240 or g.208709.CDS.184 or g.208709.CDS.287 or g.208709.CDS.279 | -
PGM: Phosphoglycerate Mutase | D-Glycerate 2-phosphate <-> 3-Phospho-D-glycerate | cytoplasm | 5.4.2.1, 5.4.2.11, 5.4.2.12 | g.208709.CDS.1083 | -